EMBL GEMs Johnsonella ignava ATCC 51276: Fatty Acid Metabolism
Organism: Johnsonella ignava ATCC 51276
4 reactions.
The model file names no subsystems; reactions are grouped by the subsystem or pathway that their identifiers have in BiGG, VMH, KEGG or MetaCyc, so a group may be only a fragment of its pathway.

1. Palmitoyl CoA desaturase  n C160CoA   n C161CoA, EC 1.14.19.1
   H+ + NADPH + O2 + Palmitoyl-CoA (n-C16:0CoA) -> 2 H2O + Hexadecenoyl-CoA (n-C16:1CoA) + NADP+  (cytosol)

2. Fatty acid oxidation (tetradecanoate)
   ATP + 7 CoA + 6 FAD + 6 H2O + 6 NAD+ + Tetradecanoate (n-C14:0) -> 7 Acetyl-CoA + AMP + 6 FADH2 + 6 H+ + 6 NADH + Diphosphate  (cytosol)

3. FAO11
   ATP + 8 CoA + 6 FAD + 7 H2O + Hexadecenoate (n-C16:1) + 7 NAD+ -> 8 Acetyl-CoA + AMP + 6 FADH2 + 7 H+ + 7 NADH + Diphosphate  (cytosol)

4. Fatty acid oxidation (octadecanoate)
   ATP + 9 CoA + 8 FAD + 8 H2O + 8 NAD+ + Octadecanoate (n-C18:0) -> 9 Acetyl-CoA + AMP + 8 FADH2 + 8 H+ + 8 NADH + Diphosphate  (cytosol)